Pathway: Integrated stress response (ISR) signaling pathway - Thalassospira sp. B30-1
KEGG pathway thad04156
Organism: Thalassospira sp. B30-1 (Prokaryotes > Bacteria > Alphaproteobacteria > Thalassospira)
Projected from a reference pathway through KEGG orthologs, so not all of it need apply to this organism.
Only part of this genome's gene assignments is listed here.
Class: Cellular Processes > Cell growth and death

Genes
- dnaK (IT971_20870): molecular chaperone DnaK [K04043]
- groL (IT971_13140): chaperonin GroEL [K04077; EC 5.6.1.7]
- htpG (IT971_02570): molecular chaperone HtpG [K04079]
- IT971_18885: gamma-glutamylcyclotransferase [K07232; EC 4.3.2.7]
